Pathway: Biosynthesis of secondary metabolites - Leucoraja erinaceus (little skate) (part 2 of 2)
KEGG pathway leri01110
Organism: Leucoraja erinaceus (little skate) (Eukaryotes > Animals > other Vertebrates > Cartilaginous fishes)
Projected from a reference pathway through KEGG orthologs, so not all of it need apply to this organism.

Further reactions
- Phosphatidate <=> CDP-diacylglycerol. CTP + Phosphatidate <=> Diphosphate + CDP-diacylglycerol (R01799, EC 2.7.7.41). Catalysed by phosphatidate cytidylyltransferase: cds1 (129699992), cds2 (129713262).
- Phosphatidylcholine <=> Phosphatidate. Phosphatidylcholine + H2O <=> Phosphatidate + Choline (R01310, EC 3.1.4.4). Catalysed by phospholipase D1/2: 129703416; phospholipase D3/4: 129700291, pld3, 129715505.
- Phosphatidate <=> 1-Acyl-sn-glycerol 3-phosphate. Phosphatidate + CoA <=> 1-Acyl-sn-glycerol 3-phosphate + Acyl-CoA (R02241, EC 2.3.1.51). Catalysed by lysophosphatidate acyltransferase: agpat2 (129711918); lysocardiolipin and lysophospholipid acyltransferase: lclat1 (129697498); lysophospholipid acyltransferase 1/2: 129697066, mboat1 (129708783), 129709851; lysophosphatidic acid acyltransferase / lysophosphatidylinositol acyltransferase: agpat4 (129699540), agpat3 (129703079); lysophosphatidiate acyltransferase: agpat5 (129697529).
- 1,2-Diacyl-sn-glycerol <=> Phosphatidate. ATP + 1,2-Diacyl-sn-glycerol <=> ADP + Phosphatidate (R02240, EC 2.7.1.107). Catalysed by diacylglycerol kinase (ATP): dgkg (129698553), 129702146, dgkh (129702799), 129703558, dgkza (129705864), dgki (129706243), dgke (129708493), dgkb (129713030), 129714645.
- Links Triacylglycerol and 1,2-Diacyl-sn-glycerol. Triacylglycerol + CoA <=> 1,2-Diacyl-sn-glycerol + Acyl-CoA (R02251, EC 2.3.1.20). Catalysed by diacylglycerol O-acyltransferase 1: 129705196, dgat1a (129715600); diacylglycerol O-acyltransferase 2: dgat2 (129698408), 129715385.
- Phosphatidylcholine <=> (9Z,12Z,15Z)-Octadecatrienoic acid. Phosphatidylcholine + H2O <=> 1-Acyl-sn-glycero-3-phosphocholine + (9Z,12Z,15Z)-Octadecatrienoic acid (R07859, EC 3.1.1.4). Catalysed by secretory phospholipase A2: 129695135, pla2g12a (129702209), 129705924, 129706723, pla2g10 (129706724), 129709119, 129709120, 129709121, 129709122, pla2g3 (129709144), 129709284, 129709285, 129709286, 129709548, 129710847, 129712932, pla2g12b (129712945), 129715671; cytosolic phospholipase A2: 129700513, 129701123; calcium-independent phospholipase A2: pla2g6 (129713941); HRAS-like suppressor 3: 129694785, 129694787, 129694788.
- Phosphatidylcholine <=> (9Z,12Z,15Z)-Octadecatrienoic acid. Phosphatidylcholine + H2O <=> 2-Acyl-sn-glycero-3-phosphocholine + (9Z,12Z,15Z)-Octadecatrienoic acid (R07860, EC 3.1.1.32). Catalysed by HRAS-like suppressor 3: 129694785, 129694787, 129694788.
- Phosphatidylethanolamine <=> 1,2-Diacyl-sn-glycerol. Phosphatidylethanolamine + H2O <=> 1,2-Diacyl-sn-glycerol + Ethanolamine phosphate (R02052, EC 3.1.4.62). Catalysed by sphingomyelin synthase / ceramide phosphoethanolamine synthase / phosphatidylethanolamine phospholipase C: sgms2a (129700993), sgms1b (129704252); ceramide phosphoethanolamine synthase / phosphatidylethanolamine phospholipase C: samd8a (129712858).
- Phosphatidylethanolamine <=> Phosphatidyl-N-methylethanolamine. S-Adenosyl-L-methionine + Phosphatidylethanolamine <=> S-Adenosyl-L-homocysteine + Phosphatidyl-N-methylethanolamine (R02056, EC 2.1.1.17). Catalysed by phosphatidylethanolamine/phosphatidyl-N-methylethanolamine N-methyltransferase: pemt (129706720).
- Phosphatidyl-N-methylethanolamine <=> Phosphatidyl-N-dimethylethanolamine. S-Adenosyl-L-methionine + Phosphatidyl-N-methylethanolamine <=> S-Adenosyl-L-homocysteine + Phosphatidyl-N-dimethylethanolamine (R03424, EC 2.1.1.71). Catalysed by phosphatidylethanolamine/phosphatidyl-N-methylethanolamine N-methyltransferase: pemt.
- Phosphatidyl-N-dimethylethanolamine <=> Phosphatidylcholine. S-Adenosyl-L-methionine + Phosphatidyl-N-dimethylethanolamine <=> S-Adenosyl-L-homocysteine + Phosphatidylcholine (R01320, EC 2.1.1.71). Catalysed by phosphatidylethanolamine/phosphatidyl-N-methylethanolamine N-methyltransferase: pemt.
- Phosphatidylethanolamine <=> 1,2-Diacyl-sn-glycerol. CDP-ethanolamine + 1,2-Diacyl-sn-glycerol <=> CMP + Phosphatidylethanolamine (R02057, EC 2.7.8.1). Catalysed by ethanolaminephosphotransferase: selenoi (129697160); choline/ethanolamine phosphotransferase: 129708777.
- Phosphatidylserine <=> Phosphatidylethanolamine. Phosphatidylethanolamine + L-Serine <=> Phosphatidylserine + Ethanolamine (R07376, EC 2.7.8.29). Catalysed by phosphatidylserine synthase 2: ptdss2 (129705852).
- ADP <=> ATP. ATP + NDP <=> ADP + Nucleoside triphosphate (R00331, EC 2.7.4.6). Catalysed by nucleoside-diphosphate kinase: nme6 (129699372), nme7 (129702730), nme4 (129706888), 129707050, 129708474; adenylate/nucleoside-diphosphate kinase: ak9 (129696879).
- L-Ornithine <=> L-Glutamate 5-semialdehyde. L-Ornithine + 2-Oxoglutarate <=> L-Glutamate 5-semialdehyde + L-Glutamate (R00667, EC 2.6.1.13). Catalysed by ornithine--oxo-acid transaminase: oat (129703981).
- L-Glutamate 5-semialdehyde <=> L-Glutamyl 5-phosphate. L-Glutamate 5-semialdehyde + Orthophosphate + NADP+ <=> L-Glutamyl 5-phosphate + NADPH + H+ (R03313, EC 1.2.1.41). Catalysed by delta-1-pyrroline-5-carboxylate synthetase: aldh18a1.
- L-Ornithine <=> Putrescine. L-Ornithine <=> Putrescine + CO2 (R00670, EC 4.1.1.17). Catalysed by ornithine decarboxylase: odc1 (129697086), 129711593.
- N-Methylputrescine <=> 1-Methylpyrrolinium. N-Methylputrescine + Oxygen + H+ <=> 1-Methylpyrrolinium + Hydrogen peroxide + Ammonia (R04027, EC 1.4.3.21). Catalysed by primary-amine oxidase: aoc2.
- S-Adenosylmethioninamine + Putrescine <=> Spermidine. S-Adenosylmethioninamine + Putrescine <=> 5'-Methylthioadenosine + Spermidine (R01920, EC 2.5.1.16). Catalysed by spermidine synthase: srm (129711650).
- sn-Glycerol 3-phosphate <=> Glycerone phosphate. sn-Glycerol 3-phosphate + NAD+ <=> Glycerone phosphate + NADH + H+ (R00842, EC 1.1.1.8). Catalysed by glycerol-3-phosphate dehydrogenase (NAD+): 129698606, 129709677.
- sn-Glycerol 3-phosphate <=> Glycerone phosphate. sn-Glycerol 3-phosphate + FAD <=> Glycerone phosphate + FADH2 (R00848, EC 1.1.5.3). Catalysed by glycerol-3-phosphate dehydrogenase: gpd2 (129698802).
- sn-Glycerol 3-phosphate <=> 1-Acyl-sn-glycerol 3-phosphate. sn-Glycerol 3-phosphate + Acyl-CoA <=> 1-Acyl-sn-glycerol 3-phosphate + CoA (R00851, EC 2.3.1.15). Catalysed by glycerol-3-phosphate O-acyltransferase 1/2: gpam (129704071), gpat2 (129713181); glycerol-3-phosphate O-acyltransferase 3/4: gpat3 (129701278), gpat4 (129713145).
- D-Ribulose 5-phosphate <=> D-Xylulose 5-phosphate (R01529, EC 5.1.3.1). Catalysed by ribulose-phosphate 3-epimerase: rpe (129698858).
- 4-Hydroxy-3-polyprenylbenzoate <=> 3,4-Dihydroxy-5-polyprenylbenzoate. 4-Hydroxy-3-polyprenylbenzoate + 2 Reduced [2Fe-2S] ferredoxin + Oxygen + 2 H+ <=> 3,4-Dihydroxy-5-polyprenylbenzoate + 2 Oxidized [2Fe-2S] ferredoxin + H2O (R08770, EC 1.14.15.45). Catalysed by 4-hydroxy-3-polyprenylbenzoate 5-hydroxylase / 2-methoxy-6-polyprenylphenol 4-hydroxylase: coq6 (129700018).
- 3,4-Dihydroxy-5-polyprenylbenzoate <=> 3-Methoxy-4-hydroxy-5-polyprenylbenzoate. 3,4-Dihydroxy-5-polyprenylbenzoate + S-Adenosyl-L-methionine <=> 3-Methoxy-4-hydroxy-5-polyprenylbenzoate + S-Adenosyl-L-homocysteine (R08771, EC 2.1.1.114). Catalysed by polyprenyldihydroxybenzoate methyltransferase / 3-demethylubiquinol 3-O-methyltransferase: coq3 (129697381).
- 3-Methoxy-4-hydroxy-5-polyprenylbenzoate <=> 2-Polyprenyl-6-methoxyphenol. 3-Methoxy-4-hydroxy-5-polyprenylbenzoate <=> 2-Polyprenyl-6-methoxyphenol + CO2 (R08772, EC 4.1.1.130). Catalysed by 4-hydroxy-3-methoxy-5-polyprenylbenzoate decarboxylase: coq4 (129712189).
- 2-Polyprenyl-6-methoxyphenol <=> 2-Polyprenyl-6-methoxy-1,4-benzoquinone. 2-Polyprenyl-6-methoxyphenol + Oxygen <=> 2-Polyprenyl-6-methoxy-1,4-benzoquinone + H2O (R08773, EC 1.14.13.-). Catalysed by 4-hydroxy-3-polyprenylbenzoate 5-hydroxylase / 2-methoxy-6-polyprenylphenol 4-hydroxylase: coq6.
- 2-Polyprenyl-6-methoxy-1,4-benzoquinone <=> 2-Polyprenyl-3-methyl-6-methoxy-1,4-benzoquinone. 2-Polyprenyl-6-methoxy-1,4-benzoquinone + S-Adenosyl-L-methionine <=> 2-Polyprenyl-3-methyl-6-methoxy-1,4-benzoquinone + S-Adenosyl-L-homocysteine (R08774). Catalysed by 2-methoxy-6-polyprenyl-1,4-benzoquinol methylase: coq5.
- 2-Polyprenyl-3-methyl-6-methoxy-1,4-benzoquinone <=> 2-Polyprenyl-3-methyl-5-hydroxy-6-methoxy-1,4-benzoquinone. 2-Polyprenyl-3-methyl-6-methoxy-1,4-benzoquinone + Reduced acceptor + Oxygen <=> 2-Polyprenyl-3-methyl-5-hydroxy-6-methoxy-1,4-benzoquinone + Acceptor + H2O (R08775, EC 1.14.13.-). Catalysed by 3-demethoxyubiquinol 3-hydroxylase: coq7.
- 2-Polyprenyl-3-methyl-5-hydroxy-6-methoxy-1,4-benzoquinone <=> Ubiquinone. 2-Polyprenyl-3-methyl-5-hydroxy-6-methoxy-1,4-benzoquinone + S-Adenosyl-L-methionine <=> Ubiquinone + S-Adenosyl-L-homocysteine (R08781, EC 2.1.1.64). Catalysed by polyprenyldihydroxybenzoate methyltransferase / 3-demethylubiquinol 3-O-methyltransferase: coq3.
- 2-Polyprenyl-3-methyl-6-methoxy-1,4-benzoquinone <=> 2-Polyprenyl-3-methyl-5-hydroxy-6-methoxy-1,4-benzoquinone. 2-Polyprenyl-3-methyl-6-methoxy-1,4-benzoquinone + NADH + Oxygen <=> 2-Polyprenyl-3-methyl-5-hydroxy-6-methoxy-1,4-benzoquinone + NAD+ + H2O (R13408, EC 1.14.13.253). Catalysed by 3-demethoxyubiquinone 3-hydroxylase (NADH): coq7.
- D-Fructose 6-phosphate <=> D-Fructose 1,6-bisphosphate. ATP + D-Fructose 6-phosphate <=> ADP + D-Fructose 1,6-bisphosphate (R00756, EC 2.7.1.11). Catalysed by 6-phosphofructokinase 1: 129698900, pfkpb (129715449).
- D-Fructose 1,6-bisphosphate <=> Glycerone phosphate + D-Glyceraldehyde 3-phosphate (R01068, EC 4.1.2.13). Catalysed by fructose-bisphosphate aldolase, class I: aldocb (129710625).
- D-Glyceraldehyde 3-phosphate + D-Fructose 6-phosphate <=> D-Erythrose 4-phosphate + D-Xylulose 5-phosphate. D-Fructose 6-phosphate + D-Glyceraldehyde 3-phosphate <=> D-Erythrose 4-phosphate + D-Xylulose 5-phosphate (R01067, EC 2.2.1.1). Catalysed by transketolase: 129704435.
- D-Glyceraldehyde 3-phosphate + Sedoheptulose 7-phosphate <=> D-Xylulose 5-phosphate + D-Ribose 5-phosphate. Sedoheptulose 7-phosphate + D-Glyceraldehyde 3-phosphate <=> D-Ribose 5-phosphate + D-Xylulose 5-phosphate (R01641, EC 2.2.1.1). Catalysed by transketolase: 129704435.
- D-Ribose 5-phosphate <=> 5-Phospho-alpha-D-ribose 1-diphosphate. ATP + D-Ribose 5-phosphate <=> AMP + 5-Phospho-alpha-D-ribose 1-diphosphate (R01049, EC 2.7.6.1). Catalysed by ribose-phosphate pyrophosphokinase: 129702116, 129702601.
- D-Ribose 5-phosphate <=> D-Ribulose 5-phosphate (R01056, EC 5.3.1.6). Catalysed by ribose 5-phosphate isomerase A: rpia (129702626).
- D-Glyceraldehyde 3-phosphate + Sedoheptulose 7-phosphate <=> D-Erythrose 4-phosphate + D-Fructose 6-phosphate. Sedoheptulose 7-phosphate + D-Glyceraldehyde 3-phosphate <=> D-Erythrose 4-phosphate + D-Fructose 6-phosphate (R08575, EC 2.2.1.2). Catalysed by transaldolase: taldo1 (129705755).
- D-Fructose 6-phosphate <=> D-Fructose 1,6-bisphosphate. D-Fructose 1,6-bisphosphate + H2O <=> D-Fructose 6-phosphate + Orthophosphate (R00762, EC 3.1.3.11). Catalysed by fructose-1,6-bisphosphatase I: 129695721, 129695722.
- L-2-Aminoadipate <=> 2-Oxoadipate. L-2-Aminoadipate + 2-Oxoglutarate <=> 2-Oxoadipate + L-Glutamate (R01939, EC 2.6.1.39). Catalysed by kynurenine/2-aminoadipate aminotransferase: aadat (129695409).
- 2-Oxoadipate <=> Glutaryl-CoA. 2-Oxoadipate + CoA + NAD+ <=> Glutaryl-CoA + CO2 + NADH + H+ (R01933, EC 1.2.1.-). Catalysed by dihydrolipoyl dehydrogenase: dldh; 2-oxoglutarate dehydrogenase E2 component (dihydrolipoamide succinyltransferase): dlst; 2-oxoadipate dehydrogenase E1 component: dhtkd1 (129707957).
- Glutaryl-CoA <=> Crotonoyl-CoA. Glutaryl-CoA + Electron-transferring flavoprotein <=> Crotonoyl-CoA + Reduced electron-transferring flavoprotein + CO2 (R02488, EC 1.3.8.6). Catalysed by glutaryl-CoA dehydrogenase: 129714353.
- L-2-Aminoadipate 6-semialdehyde <=> N6-(L-1,3-Dicarboxypropyl)-L-lysine. N6-(L-1,3-Dicarboxypropyl)-L-lysine + NAD+ + H2O <=> L-Glutamate + L-2-Aminoadipate 6-semialdehyde + NADH + H+ (R02313, EC 1.5.1.9). Catalysed by alpha-aminoadipic semialdehyde synthase: aass (129706180).
- N6-(L-1,3-Dicarboxypropyl)-L-lysine <=> L-Lysine. N6-(L-1,3-Dicarboxypropyl)-L-lysine + NADP+ + H2O <=> L-Lysine + 2-Oxoglutarate + NADPH + H+ (R00716, EC 1.5.1.8). Catalysed by alpha-aminoadipic semialdehyde synthase: aass.
- L-2-Aminoadipate <=> L-2-Aminoadipate 6-semialdehyde. L-2-Aminoadipate 6-semialdehyde + NAD+ + H2O <=> L-2-Aminoadipate + NADH + H+ (R03102, EC 1.2.1.31). Catalysed by aldehyde dehydrogenase family 7 member A1: aldh7a1.
- L-2-Aminoadipate <=> L-2-Aminoadipate 6-semialdehyde. L-2-Aminoadipate 6-semialdehyde + NADP+ + H2O <=> L-2-Aminoadipate + NADPH + H+ (R03103, EC 1.2.1.31). Catalysed by aldehyde dehydrogenase family 7 member A1: aldh7a1.
- Cephalosporin C <=> (7R)-7-(5-Carboxy-5-oxopentanoyl)aminocephalosporinate. Cephalosporin C + H2O + Oxygen <=> (7R)-7-(5-Carboxy-5-oxopentanoyl)aminocephalosporinate + Ammonia + Hydrogen peroxide (R07400, EC 1.4.3.3). Catalysed by D-amino-acid oxidase: 129709175.
- S-Adenosyl-L-methionine <=> S-Adenosylmethioninamine. S-Adenosyl-L-methionine + H+ <=> S-Adenosylmethioninamine + CO2 (R00178, EC 4.1.1.50). Catalysed by S-adenosylmethionine decarboxylase: amd1 (129715448).
- L-Arginine <=> Urea + L-Ornithine. L-Arginine + H2O <=> L-Ornithine + Urea (R00551, EC 3.5.3.1). Catalysed by arginase: arg2 (129700346).
- L-Arginine <=> L-Citrulline. 2 L-Arginine + 4 Oxygen + 3 NADPH + 3 H+ <=> 2 Nitric oxide + 2 L-Citrulline + 3 NADP+ + 4 H2O (R00557, EC 1.14.13.39). Catalysed by nitric-oxide synthase, brain: nos1 (129709305); nitric-oxide synthase, inducible: nos2b (129710541); nitric-oxide synthase, endothelial: 129694458.
- Propanoyl-CoA <=> (S)-Methylmalonyl-CoA. ATP + Propanoyl-CoA + HCO3- <=> ADP + Orthophosphate + (S)-Methylmalonyl-CoA (R01859, EC 6.4.1.3). Catalysed by propionyl-CoA carboxylase alpha subunit: pcca (129697920); propionyl-CoA carboxylase beta subunit: pccb (129703589).
- Isocitrate <=> 2-Oxoglutarate. Isocitrate + NAD+ <=> 2-Oxoglutarate + CO2 + NADH + H+ (R00709, EC 1.1.1.41). Catalysed by isocitrate dehydrogenase (NAD+): 129693932, idh3a (129713565).
- Isocitrate <=> Oxalosuccinate. Isocitrate + NADP+ <=> Oxalosuccinate + NADPH + H+ (R01899, EC 1.1.1.42). Catalysed by isocitrate dehydrogenase: 129695325, idh1 (129698570), idh2 (129712539).
- Oxalosuccinate <=> 2-Oxoglutarate. Oxalosuccinate <=> 2-Oxoglutarate + CO2 (R00268, EC 1.1.1.42). Catalysed by isocitrate dehydrogenase: 129695325, idh1, idh2.
- (S)-Malate <=> Fumarate. (S)-Malate <=> Fumarate + H2O (R01082, EC 4.2.1.2). Catalysed by fumarate hydratase, class II: fh (129699612).
- D-Glucose 1-phosphate <=> alpha-D-Glucose 6-phosphate (R00959, EC 5.4.2.2). Catalysed by phosphoglucomutase: pgm1 (129701102); phosphoglucomutase / phosphopentomutase: pgm2 (129698604).
- alpha-D-Glucose 6-phosphate <=> beta-D-Glucose 6-phosphate (R02739, EC 5.3.1.9). Catalysed by glucose-6-phosphate isomerase: 129705288.
- beta-D-Glucose 6-phosphate <=> D-Glucono-1,5-lactone 6-phosphate. beta-D-Glucose 6-phosphate + NADP+ <=> D-Glucono-1,5-lactone 6-phosphate + NADPH + H+ (R02736, EC 1.1.1.363, 1.1.1.49). Catalysed by hexose-6-phosphate dehydrogenase: h6pd (129711728).
- D-Glucono-1,5-lactone 6-phosphate <=> 6-Phospho-D-gluconate. D-Glucono-1,5-lactone 6-phosphate + H2O <=> 6-Phospho-D-gluconate (R02035, EC 3.1.1.31). Catalysed by 6-phosphogluconolactonase: pgls (129714456); hexose-6-phosphate dehydrogenase: h6pd.
- 6-Phospho-D-gluconate <=> D-Ribulose 5-phosphate. 6-Phospho-D-gluconate + NADP+ <=> D-Ribulose 5-phosphate + CO2 + NADPH + H+ (R01528, EC 1.1.1.44). Catalysed by 6-phosphogluconate dehydrogenase: pgd (129711741).
- 6-Phospho-D-gluconate <=> D-Ribulose 5-phosphate. 6-Phospho-D-gluconate + NAD+ <=> D-Ribulose 5-phosphate + CO2 + NADH + H+ (R10221, EC 1.1.1.343). Catalysed by 6-phosphogluconate dehydrogenase: pgd.
- alpha-D-Glucose 6-phosphate <=> beta-D-Fructose 6-phosphate (R02740, EC 5.3.1.9). Catalysed by glucose-6-phosphate isomerase: 129705288.
- alpha-D-Glucose 6-phosphate <=> D-Fructose 6-phosphate (R13199, EC 5.3.1.9). Catalysed by glucose-6-phosphate isomerase: 129705288.
- D-Glucose 1-phosphate <=> D-Glucose 6-phosphate (R08639, EC 5.4.2.2). Catalysed by phosphoglucomutase: pgm1.
- D-Glucose 6-phosphate <=> D-Glucose. ATP + D-Glucose <=> ADP + D-Glucose 6-phosphate (R00299, EC 2.7.1.1, 2.7.1.2). Catalysed by hexokinase: 129704285, hk1 (129704286), hk2 (129713428); glucokinase: gck (129713266).
- D-Glucono-1,5-lactone <=> D-Gluconic acid. D-Glucono-1,5-lactone + H2O <=> D-Gluconic acid (R01519, EC 3.1.1.17). Catalysed by gluconolactonase: 129697829, rgn (129697832).
- D-Gluconic acid <=> 6-Phospho-D-gluconate. ATP + D-Gluconic acid <=> ADP + 6-Phospho-D-gluconate (R01737, EC 2.7.1.12). Catalysed by gluconokinase: 129695744.
- D-Glucose 6-phosphate <=> D-Glucose. D-Glucose 6-phosphate + H2O <=> D-Glucose + Orthophosphate (R00303, EC 3.1.3.9). Catalysed by glucose-6-phosphatase: 129710274, 129710275, 129710276, g6pc3 (129710328).
- D-Glucose 6-phosphate <=> D-Fructose 6-phosphate (R00771, EC 5.3.1.9). Catalysed by glucose-6-phosphate isomerase: 129705288.
- D-Glucose 6-phosphate <=> 1D-myo-Inositol 3-phosphate (R07324, EC 5.5.1.4). Catalysed by myo-inositol-1-phosphate synthase: 129711047.
- 1D-myo-Inositol 3-phosphate <=> myo-Inositol. 1D-myo-Inositol 3-phosphate + H2O <=> myo-Inositol + Orthophosphate (R01187, EC 3.1.3.25). Catalysed by myo-inositol-1(or 4)-monophosphatase: impa1 (129696374), impa2 (129696465).
- Starch <=> D-Glucose 1-phosphate. Starch + Orthophosphate <=> Amylose + D-Glucose 1-phosphate (R02111, EC 2.4.1.1). Catalysed by glycogen phosphorylase: 129699492, 129700153, 129715398; glycogen debranching enzyme: agla (129700790).
- alpha,alpha-Trehalose <=> D-Glucose. alpha,alpha-Trehalose + H2O <=> 2 D-Glucose (R00010, EC 3.2.1.28). Catalysed by alpha,alpha-trehalase: treh (129712210).
- Succinate <=> Succinyl-CoA. GTP + Succinate + CoA <=> GDP + Orthophosphate + Succinyl-CoA (R00432, EC 6.2.1.4). Catalysed by succinyl-CoA synthetase alpha subunit: suclg1 (129702685); succinyl-CoA synthetase beta subunit: sucla2 (129702261), 129702787, suclg2 (129704504).
- Succinate <=> Succinyl-CoA. ITP + Succinate + CoA <=> IDP + Orthophosphate + Succinyl-CoA (R00727, EC 6.2.1.4). Catalysed by succinyl-CoA synthetase alpha subunit: suclg1; succinyl-CoA synthetase beta subunit: sucla2, 129702787, suclg2.
- Succinate <=> Fumarate. Quinone + Succinate <=> Hydroquinone + Fumarate (R02164, EC 1.3.5.1). Catalysed by succinate dehydrogenase (ubiquinone) flavoprotein subunit: sdha (129696584); succinate dehydrogenase (ubiquinone) iron-sulfur subunit: sdhb (129711480); succinate dehydrogenase (ubiquinone) cytochrome b560 subunit: sdhc (129708550); succinate dehydrogenase (ubiquinone) membrane anchor subunit: sdhdb (129712264).
- L-Threonine <=> Glycine. L-Threonine <=> Glycine + Acetaldehyde (R00751, EC 4.1.2.48). Catalysed by threonine aldolase: tha1 (129708232).
- L-Threonine <=> 2-Oxobutanoate. L-Threonine <=> 2-Oxobutanoate + Ammonia (R00996, EC 4.3.1.19). Catalysed by L-serine/L-threonine ammonia-lyase: sdsl.
- Fe-coproporphyrin III <=> Coproporphyrin III. Fe-coproporphyrin III + 2 H+ <=> Coproporphyrin III + Fe2+ (R11329, EC 4.99.1.9). Catalysed by protoporphyrin/coproporphyrin ferrochelatase: fech.
- Aminofructose 6-phosphate <=> Iminoerythrose 4-phosphate. Aminofructose 6-phosphate + D-Ribose 5-phosphate <=> Iminoerythrose 4-phosphate + Sedoheptulose 7-phosphate (R06590, EC 2.2.1.1). Catalysed by transketolase: 129704435.
- Cadaverine <=> 5-Aminopentanal. Cadaverine + H2O + Oxygen <=> 5-Aminopentanal + Ammonia + Hydrogen peroxide (R06740, EC 1.4.3.21). Catalysed by primary-amine oxidase: aoc2.
- AMP <=> ADP. ADP + H2O <=> AMP + Orthophosphate (R00122, EC 3.6.1.5). Catalysed by apyrase: entpd3, entpd1.
- AMP <=> ADP. ATP + AMP <=> 2 ADP (R00127, EC 2.7.4.3). Catalysed by adenylate kinase: ak7b (129700024), ak4 (129701094), ak5 (129701304), ak2 (129709788), ak8 (129711952), 129711990, 129714523; adenylate kinase: ak6 (129694511); adenylate/nucleoside-diphosphate kinase: ak9.
- AMP <=> IMP. AMP + H2O <=> IMP + Ammonia (R00181, EC 3.5.4.6). Catalysed by AMP deaminase: 129705667, 129708835, 129708898.
- IMP <=> 1-(5'-Phosphoribosyl)-5-formamido-4-imidazolecarboxamide. IMP + H2O <=> 1-(5'-Phosphoribosyl)-5-formamido-4-imidazolecarboxamide (R01127, EC 3.5.4.10). Catalysed by phosphoribosylaminoimidazolecarboxamide formyltransferase / IMP cyclohydrolase: atic (129698894).
- IMP <=> Xanthosine 5'-phosphate. IMP + NAD+ + H2O <=> Xanthosine 5'-phosphate + NADH + H+ (R01130, EC 1.1.1.205). Catalysed by IMP dehydrogenase: 129704636, impdh1b (129707868).
- Xanthosine 5'-phosphate <=> Xanthine. Xanthosine 5'-phosphate + Diphosphate <=> Xanthine + 5-Phospho-alpha-D-ribose 1-diphosphate (R02142, EC 2.4.2.8). Catalysed by hypoxanthine phosphoribosyltransferase: hprt1 (129702341), hprt1l (129705320).
- Xanthosine 5'-phosphate <=> Xanthosine. Xanthosine 5'-phosphate + H2O <=> Xanthosine + Orthophosphate (R02719, EC 3.1.3.5). Catalysed by 5'-nucleotidase: 129696883, 129697153, 129697154, nt5c2a (129704199), 129705745, 129706993, 129713156; 5'-nucleotidase: nt5e (129699563).
- Xanthosine <=> Xanthine. Xanthosine + Orthophosphate <=> Xanthine + alpha-D-Ribose 1-phosphate (R02297, EC 2.4.2.1). Catalysed by purine-nucleoside phosphorylase: pnp6 (129705247), pnp4a (129707586).
- AMP <=> ADP. Nucleoside triphosphate + AMP <=> NDP + ADP (R00333, EC 2.7.4.10). Catalysed by nucleoside-triphosphate--adenylate kinase: ak3 (129695352).
- Sulfate <=> Adenylyl sulfate. ATP + Sulfate <=> Diphosphate + Adenylyl sulfate (R00529, EC 2.7.7.4). Catalysed by 3'-phosphoadenosine 5'-phosphosulfate synthase: papss1 (129700986), papss2b (129704250).
- L-Asparagine <=> L-Aspartate. ATP + L-Aspartate + L-Glutamine + H2O <=> AMP + Diphosphate + L-Asparagine + L-Glutamate (R00578, EC 6.3.5.4). Catalysed by asparagine synthase (glutamine-hydrolysing): asns (129713323).
- N-Acetylornithine <=> L-Ornithine. N-Acetylornithine + H2O <=> Acetate + L-Ornithine (R00669, EC 3.5.1.14). Catalysed by aminoacylase: 129704611.
- (S)-Lactate <=> Pyruvate. (S)-Lactate + NAD+ <=> Pyruvate + NADH + H+ (R00703, EC 1.1.1.27). Catalysed by L-lactate dehydrogenase: 129705586, 129705806, ldhba (129707675).
- Ethanol <=> Acetaldehyde. Ethanol + NADP+ <=> Acetaldehyde + NADPH + H+ (R00746, EC 1.1.1.2). Catalysed by alcohol dehydrogenase (NADP+): akr1a1a (129695960), akr1a1b (129700891).
- Ethanol <=> Acetaldehyde. Ethanol + NAD+ <=> Acetaldehyde + NADH + H+ (R00754, EC 1.1.1.1). Catalysed by S-(hydroxymethyl)glutathione dehydrogenase / alcohol dehydrogenase: 129700691.
- 5-Phosphoribosylamine <=> 5-Phospho-alpha-D-ribose 1-diphosphate. 5-Phosphoribosylamine + Diphosphate + L-Glutamate <=> L-Glutamine + 5-Phospho-alpha-D-ribose 1-diphosphate + H2O (R01072, EC 2.4.2.14). Catalysed by amidophosphoribosyltransferase: ppat (129697292).
- L-Leucine <=> 4-Methyl-2-oxopentanoate. L-Leucine + 2-Oxoglutarate <=> 4-Methyl-2-oxopentanoate + L-Glutamate (R01090, EC 2.6.1.42). Catalysed by branched-chain amino acid aminotransferase: bcat1, 129713842.
- Butanoyl-CoA <=> Crotonoyl-CoA. Butanoyl-CoA + FAD <=> FADH2 + Crotonoyl-CoA (R01175, EC 1.3.3.6, 1.3.8.1, 1.3.8.7). Catalysed by acyl-CoA oxidase: acox1; butyryl-CoA dehydrogenase: acads (129709137); acyl-CoA dehydrogenase: acadm (129694048); short-chain 2-methylacyl-CoA dehydrogenase: acadsb (129703993).
- alpha-D-Glucose <=> beta-D-Glucose (R01602, EC 5.1.3.3). Catalysed by aldose 1-epimerase: galm (129699503).
- beta-D-Glucose <=> beta-D-Glucose 6-phosphate. ATP + beta-D-Glucose <=> ADP + beta-D-Glucose 6-phosphate (R01600, EC 2.7.1.1, 2.7.1.2). Catalysed by hexokinase: 129704285, hk1, hk2; glucokinase: gck.
- beta-D-Glucose <=> beta-D-Glucose 6-phosphate. beta-D-Glucose + ADP <=> beta-D-Glucose 6-phosphate + AMP (R09086, EC 2.7.1.147). Catalysed by ADP-dependent glucokinase: adpgk2 (129699603), adpgk (129713641).
- alpha-D-Glucose <=> alpha-D-Glucose 6-phosphate. ATP + alpha-D-Glucose <=> ADP + alpha-D-Glucose 6-phosphate (R01786, EC 2.7.1.1, 2.7.1.2). Catalysed by hexokinase: 129704285, hk1, hk2; glucokinase: gck.
- (S)-3-Hydroxybutanoyl-CoA <=> Acetoacetyl-CoA. (S)-3-Hydroxybutanoyl-CoA + NAD+ <=> Acetoacetyl-CoA + NADH + H+ (R01975, EC 1.1.1.35). Catalysed by 3-hydroxyacyl-CoA dehydrogenase: hadh (129701011).
- 2-Hexaprenyl-3-methyl-5-hydroxy-6-methoxy-1,4-benzoquinone <=> Ubiquinone-6. 2-Hexaprenyl-3-methyl-5-hydroxy-6-methoxy-1,4-benzoquinone + S-Adenosyl-L-methionine <=> Ubiquinone-6 + S-Adenosyl-L-homocysteine (R02175, EC 2.1.1.64). Catalysed by polyprenyldihydroxybenzoate methyltransferase / 3-demethylubiquinol 3-O-methyltransferase: coq3.
- Bilirubin <=> Bilirubin beta-diglucuronide. 2 UDP-glucuronate + Bilirubin <=> 2 UDP + Bilirubin beta-diglucuronide (R02389, EC 2.4.1.17). Catalysed by glucuronosyltransferase: 129695342, 129698935, 129698936, 129698937, 129705278, 129705279, 129705280, 129712786, 129712787, 129712788, 129712789, 129712791, 129712792, 129712795, 129712796, 129712797, 129712799, 129712800, 129712802, 129712803, 129712804, 129712805, 129712806.
- Bilirubin beta-diglucuronide <=> D-Urobilinogen. Bilirubin beta-diglucuronide + 2 H2O + 3 Reduced acceptor <=> D-Urobilinogen + 2 D-Glucuronate + 3 Acceptor (R04979, EC 3.2.1.31). Catalysed by beta-glucuronidase: gusb (129710804).
- Bilirubin <=> Biliverdin. Bilirubin + NAD+ <=> Biliverdin + NADH + H+ (R02391, EC 1.3.1.24). Catalysed by biliverdin reductase: blvra (129710086); biliverdin reductase / flavin reductase: blvrb (129714249).
- Bilirubin <=> Biliverdin. Bilirubin + NADP+ <=> Biliverdin + NADPH + H+ (R02393, EC 1.3.1.24). Catalysed by biliverdin reductase: blvra; biliverdin reductase / flavin reductase: blvrb.
- Long-chain acyl-CoA <=> Long-chain fatty acid. Long-chain acyl-CoA + H2O <=> Long-chain fatty acid + CoA (R09450, EC 3.1.2.2). Catalysed by acyl-coenzyme A thioesterase 1/2/4: 129700366, 129700368, 129700369, 129700370; acyl-coenzyme A thioesterase 7: acot7 (129711754).
- Long-chain acyl-CoA <=> Long-chain alcohol. Long-chain acyl-CoA + 2 NADPH + 2 H+ <=> Long-chain alcohol + 2 NADP+ + CoA (R10104, EC 1.2.1.84). Catalysed by alcohol-forming fatty acyl-CoA reductase: far1 (129705643), si:dkey-97m3.1 (129706057).
- (S)-3-Hydroxybutanoyl-CoA <=> Crotonoyl-CoA. (S)-3-Hydroxybutanoyl-CoA <=> Crotonoyl-CoA + H2O (R03026, EC 4.2.1.17). Catalysed by enoyl-CoA hydratase: echs1 (129712872); enoyl-CoA hydratase / long-chain 3-hydroxyacyl-CoA dehydrogenase: 129697175.
- (S)-2-Methylbutanoyl-CoA <=> 2-Methylbut-2-enoyl-CoA. (S)-2-Methylbutanoyl-CoA + Acceptor <=> 2-Methylbut-2-enoyl-CoA + Reduced acceptor (R03172, EC 1.3.8.1, 1.3.8.5, 1.3.8.7). Catalysed by butyryl-CoA dehydrogenase: acads; acyl-CoA dehydrogenase: acadm; short-chain 2-methylacyl-CoA dehydrogenase: acadsb.
- Links (S)-2-Methylbutanoyl-CoA and CoA. (S)-2-Methylbutanoyl-CoA + Enzyme N6-(dihydrolipoyl)lysine <=> CoA + [Dihydrolipoyllysine-residue (2-methylpropanoyl)transferase] S-(2-methylbutanoyl)dihydrolipoyllysine (R03174, EC 2.3.1.168). Catalysed by 2-oxoisovalerate dehydrogenase E2 component (dihydrolipoyl transacylase): dbt (129701239).
- Calcidiol <=> Vitamin D3. Calcidiol + [Oxidized NADPH---hemoprotein reductase] + H2O <=> Vitamin D3 + [Reduced NADPH---hemoprotein reductase] + Oxygen (R03611, EC 1.14.14.24). Catalysed by vitamin D 25-hydroxylase: 129694568, cyp2r1 (129705981).
- 5-Phosphoribosylamine <=> 5'-Phosphoribosylglycinamide. ATP + 5-Phosphoribosylamine + Glycine <=> ADP + Orthophosphate + 5'-Phosphoribosylglycinamide (R04144, EC 6.3.4.13). Catalysed by phosphoribosylamine--glycine ligase / phosphoribosylglycinamide formyltransferase / phosphoribosylformylglycinamidine cyclo-ligase: gart (129702967).
- 5'-Phosphoribosylglycinamide <=> 5'-Phosphoribosyl-N-formylglycinamide. 10-Formyltetrahydrofolate + 5'-Phosphoribosylglycinamide <=> Tetrahydrofolate + 5'-Phosphoribosyl-N-formylglycinamide (R04325, EC 2.1.2.2). Catalysed by phosphoribosylamine--glycine ligase / phosphoribosylglycinamide formyltransferase / phosphoribosylformylglycinamidine cyclo-ligase: gart.
- 5'-Phosphoribosyl-N-formylglycinamide <=> 2-(Formamido)-N1-(5'-phosphoribosyl)acetamidine. ATP + 5'-Phosphoribosyl-N-formylglycinamide + L-Glutamine + H2O <=> ADP + Orthophosphate + 2-(Formamido)-N1-(5'-phosphoribosyl)acetamidine + L-Glutamate (R04463, EC 6.3.5.3). Catalysed by phosphoribosylformylglycinamidine synthase: pfas (129706810).
- 2-(Formamido)-N1-(5'-phosphoribosyl)acetamidine <=> Aminoimidazole ribotide. ATP + 2-(Formamido)-N1-(5'-phosphoribosyl)acetamidine <=> ADP + Orthophosphate + Aminoimidazole ribotide (R04208, EC 6.3.3.1). Catalysed by phosphoribosylamine--glycine ligase / phosphoribosylglycinamide formyltransferase / phosphoribosylformylglycinamidine cyclo-ligase: gart.
- 1-(5-Phospho-D-ribosyl)-5-amino-4-imidazolecarboxylate <=> Aminoimidazole ribotide. 1-(5-Phospho-D-ribosyl)-5-amino-4-imidazolecarboxylate <=> Aminoimidazole ribotide + CO2 (R04209, EC 4.1.1.21). Catalysed by phosphoribosylaminoimidazole carboxylase / phosphoribosylaminoimidazole-succinocarboxamide synthase: paics (129697301).
- 1-(5-Phospho-D-ribosyl)-5-amino-4-imidazolecarboxylate <=> 1-(5'-Phosphoribosyl)-5-amino-4-(N-succinocarboxamide)-imidazole. ATP + 1-(5-Phospho-D-ribosyl)-5-amino-4-imidazolecarboxylate + L-Aspartate <=> ADP + Orthophosphate + 1-(5'-Phosphoribosyl)-5-amino-4-(N-succinocarboxamide)-imidazole (R04591, EC 6.3.2.6). Catalysed by phosphoribosylaminoimidazole carboxylase / phosphoribosylaminoimidazole-succinocarboxamide synthase: paics.
- 1-(5'-Phosphoribosyl)-5-amino-4-(N-succinocarboxamide)-imidazole <=> 1-(5'-Phosphoribosyl)-5-amino-4-imidazolecarboxamide. 1-(5'-Phosphoribosyl)-5-amino-4-(N-succinocarboxamide)-imidazole <=> Fumarate + 1-(5'-Phosphoribosyl)-5-amino-4-imidazolecarboxamide (R04559, EC 4.3.2.2). Catalysed by adenylosuccinate lyase: adsl (129713762).
- 1-(5'-Phosphoribosyl)-5-amino-4-imidazolecarboxamide <=> 1-(5'-Phosphoribosyl)-5-formamido-4-imidazolecarboxamide. 10-Formyltetrahydrofolate + 1-(5'-Phosphoribosyl)-5-amino-4-imidazolecarboxamide <=> Tetrahydrofolate + 1-(5'-Phosphoribosyl)-5-formamido-4-imidazolecarboxamide (R04560, EC 2.1.2.3). Catalysed by phosphoribosylaminoimidazolecarboxamide formyltransferase / IMP cyclohydrolase: atic.
- (2S,3S)-3-Hydroxy-2-methylbutanoyl-CoA <=> 2-Methylacetoacetyl-CoA. (2S,3S)-3-Hydroxy-2-methylbutanoyl-CoA + NAD+ <=> 2-Methylacetoacetyl-CoA + NADH + H+ (R04203, EC 1.1.1.35). Catalysed by 3-hydroxyacyl-CoA dehydrogenase: hadh.
- (2S,3S)-3-Hydroxy-2-methylbutanoyl-CoA <=> 2-Methylbut-2-enoyl-CoA. (2S,3S)-3-Hydroxy-2-methylbutanoyl-CoA <=> 2-Methylbut-2-enoyl-CoA + H2O (R04204, EC 4.2.1.17). Catalysed by enoyl-CoA hydratase: echs1; enoyl-CoA hydratase / long-chain 3-hydroxyacyl-CoA dehydrogenase: 129697175.
- Lathosterol <=> 7-Dehydrocholesterol. Lathosterol + 2 Ferrocytochrome b5 + Oxygen + 2 H+ <=> 7-Dehydrocholesterol + 2 Ferricytochrome b5 + 2 H2O (R07215, EC 1.14.19.20). Catalysed by Delta7-sterol 5-desaturase: sc5d.
- 1,7-Dimethylxanthine <=> 1,7-Dimethyluric acid. 1,7-Dimethylxanthine + Oxygen + H2O <=> 1,7-Dimethyluric acid + Hydrogen peroxide (R07977, EC 1.17.3.2). Catalysed by xanthine dehydrogenase/oxidase: 129695930, 129697556, 129697635.
- alpha-D-Glucose <=> alpha-D-Glucose 6-phosphate. alpha-D-Glucose + ADP <=> alpha-D-Glucose 6-phosphate + AMP (R09085, EC 2.7.1.147). Catalysed by ADP-dependent glucokinase: adpgk2, adpgk.
- Very-long-chain (3R)-3-hydroxyacyl-CoA <=> Very-long-chain 3-oxoacyl-CoA. Very-long-chain (3R)-3-hydroxyacyl-CoA + NADP+ <=> Very-long-chain 3-oxoacyl-CoA + NADPH + H+ (R10826, EC 1.1.1.330). Catalysed by 17beta-estradiol 17-dehydrogenase / very-long-chain 3-oxoacyl-CoA reductase: hsd20b2 (129694236), hsd17b12a (129705676).
- Very-long-chain (3R)-3-hydroxyacyl-CoA <=> Very-long-chain trans-2,3-dehydroacyl-CoA. Very-long-chain (3R)-3-hydroxyacyl-CoA <=> Very-long-chain trans-2,3-dehydroacyl-CoA + H2O (R10827, EC 4.2.1.134). Catalysed by very-long-chain (3R)-3-hydroxyacyl-CoA dehydratase: hacd4 (129695637), hacd2 (129699124), hacd1 (129707740), hacd3 (129712669).
- Very-long-chain trans-2,3-dehydroacyl-CoA <=> Very-long-chain acyl-CoA. Very-long-chain acyl-CoA + NADP+ <=> Very-long-chain trans-2,3-dehydroacyl-CoA + NADPH + H+ (R10828, EC 1.3.1.93). Catalysed by very-long-chain enoyl-CoA reductase: 129700768, 129714367.
- UDP-glucose <=> D-Glucose 1-phosphate. UDP-glucose + H2O <=> UMP + D-Glucose 1-phosphate (R00287, EC 3.6.1.9). Catalysed by ectonucleotide pyrophosphatase/phosphodiesterase family member 1/3: 129697252, 129697253, 129697254.
- UDP-glucose <=> D-Glucose 1-phosphate. UTP + D-Glucose 1-phosphate <=> Diphosphate + UDP-glucose (R00289, EC 2.7.7.9). Catalysed by UTP--glucose-1-phosphate uridylyltransferase: ugp2b (129699220).
- UDP-glucose <=> Amylose. UDP-glucose + Amylose <=> UDP + Amylose (R00292, EC 2.4.1.11). Catalysed by glycogen synthase: 129694815, 129705767, gys2 (129707676); glycogenin: 129694184, gyg1a (129703335).
- D-Fructose <=> D-Fructose 6-phosphate. ATP + D-Fructose <=> ADP + D-Fructose 6-phosphate (R00760, EC 2.7.1.1). Catalysed by hexokinase: 129704285, hk1, hk2.
- Sucrose <=> D-Fructose. Sucrose + H2O <=> D-Fructose + D-Glucose (R00801, EC 3.2.1.20). Catalysed by maltase-glucoamylase: si (129703681); lysosomal alpha-glucosidase: gaa2 (129706825), 129708287, 129708288; neutral alpha-glucosidase C: 129700442.
- (S)-3-Methyl-2-oxopentanoic acid + Enzyme N6-(lipoyl)lysine <=> [Dihydrolipoyllysine-residue (2-methylpropanoyl)transferase] S-(2-methylbutanoyl)dihydrolipoyllysine + CO2 (R04225, EC 1.2.4.4). Catalysed by 2-oxoisovalerate dehydrogenase E1 component subunit alpha: bckdha (129714177); 2-oxoisovalerate dehydrogenase E1 component subunit beta: bckdhb (129697469).
- Episterol + 2 Ferrocytochrome b5 + Oxygen + 2 H+ <=> 5,7,24(28)-Ergostatrienol + 2 Ferricytochrome b5 + 2 H2O (R07505). Catalysed by Delta7-sterol 5-desaturase: sc5d.
- Enzyme N6-(dihydrolipoyl)lysine + NAD+ <=> Enzyme N6-(lipoyl)lysine + NADH + H+ (R07618, EC 1.8.1.4). Catalysed by dihydrolipoyl dehydrogenase: dldh.

Other genes on the map
- pdhx (129705888): dihydrolipoamide dehydrogenase-binding protein of pyruvate dehydrogenase complex [K13997]
- bpnt2 (129696278): inositol monophosphatase 3 [K15759; EC 3.1.3.7]

Modules complete in this genome
- Heme biosynthesis, animals and fungi, glycine => heme (M00868)
